Path2Models BMID000000141217: Pyrimidine metabolism
Organism: Comamonas testosteroni (strain CNB-2)
41 reactions and 43 genes.
The model assigns no subsystems; reactions are grouped by the KEGG pathway of their KEGG reaction, so a group may be only a fragment of its pathway. Arrows are two-way because the pipeline did not curate directions.

1. ATP:UMP phosphotransferase, EC 2.7.4.14, 2.7.4.22, 2.7.4.25, 2.7.4.4
   UDP + ADP ⇌ ATP + UMP(2-)  (intracellular)
   Genes: CtCNB1_3230

2. UMP:diphosphate phospho-alpha-D-ribosyltransferase, EC 2.4.2.9
   uracil + 5-phosphoribosyl diphosphate ⇌ diphosphate(3-) + UMP(2-)  (intracellular)
   Genes: CtCNB1_2905 or CtCNB1_3981

3. Orotidine-5'-phosphate:diphosphate phospho-alpha-D-ribosyl-transferase, EC 2.4.2.10
   orotate + 5-phosphoribosyl diphosphate ⇌ diphosphate(3-) + orotidine 5'-phosphate(3-)  (intracellular)
   Genes: CtCNB1_0263 or CtCNB1_2040

4. orotidine-5'-phosphate carboxy-lyase (UMP-forming), EC 4.1.1.23
   H(+) + orotidine 5'-phosphate(3-) ⇌ CO(2) + UMP(2-)  (intracellular)
   Genes: CtCNB1_4768

5. Uridine 5'-monophosphate phosphohydrolase, EC 3.1.3.1, 3.1.3.2, 3.1.3.25, 3.1.3.31, 3.1.3.5, 3.1.4.16
   H2O + UMP(2-) ⇌ uridine + phosphate  (intracellular)
   Genes: CtCNB1_0615 or CtCNB1_3242 or CtCNB1_3298

6. Uridine triphosphate pyrophosphohydrolase, EC 3.1.3.31, 3.1.4.1, 3.6.1.19, 3.6.1.23, 3.6.1.8, 3.6.1.9
   H(+) + diphosphate(3-) + UMP(2-) ⇌ UTP (3-) + H2O  (intracellular)
   Genes: CtCNB1_3786

7. UTP:RNA uridylyltransferase, EC 2.7.7.48, 2.7.7.52, 2.7.7.6
   diphosphate(3-) + A 3'-phosphopolynucleotide ⇌ UTP (3-) + A 3'-phosphopolynucleotide  (intracellular)
   Genes: CtCNB1_0358 or CtCNB1_0359 or CtCNB1_3791 or CtCNB1_4428

8. polyribonucleotide:phosphate uridylyltransferase, EC 2.7.7.8
   UDP + A 3'-phosphopolynucleotide ⇌ A 3'-phosphopolynucleotide + phosphate  (intracellular)
   Genes: CtCNB1_1057

9. CTP:RNA cytidylyltransferase (DNA-directed), EC 2.7.7.48, 2.7.7.6
   A 3'-phosphopolynucleotide + CTP(3-) ⇌ diphosphate(3-) + A 3'-phosphopolynucleotide  (intracellular)
   Genes: CtCNB1_0358 or CtCNB1_0359 or CtCNB1_3791 or CtCNB1_4428

10. polyribonucleotide:phosphate cytidylyltransferase, EC 2.7.7.8
   CDP + A 3'-phosphopolynucleotide ⇌ A 3'-phosphopolynucleotide + phosphate  (intracellular)
   Genes: CtCNB1_1057

11. Deoxycytidine triphosphate:DNA deoxynucleotidyltransferase (DNA-directed), EC 2.7.7.7
   diphosphate(3-) + DNA ⇌ dCTP(3-) + DNA  (intracellular)
   Genes: CtCNB1_0002 or CtCNB1_0079 or CtCNB1_0921 or CtCNB1_1611 or CtCNB1_1630 or CtCNB1_2140 or CtCNB1_2727 or CtCNB1_2859 or CtCNB1_4564

12. ATP:dCDP phosphotransferase, EC 2.7.4.6
   H(+) + ATP + dCDP ⇌ dCTP(3-) + ADP  (intracellular)
   Genes: CtCNB1_3292

13. dCTP aminohydrolase, EC 3.5.4.13, 3.5.4.14
   H(+) + H2O + dCTP(3-) ⇌ NH4(+) + dUTP(3-)  (intracellular)
   Genes: CtCNB1_3671

14. dUTP nucleotidohydrolase, EC 3.6.1.19, 3.6.1.23
   H2O + dUTP(3-) ⇌ H(+) + diphosphate(3-) + dUMP  (intracellular)
   Genes: CtCNB1_1133 or CtCNB1_3786

15. ATP:dUMP phosphotransferase, EC 2.7.4.14, 2.7.4.22, 2.7.4.25, 2.7.4.4, 2.7.4.9, 2.7.4.-
   dUDP + ADP ⇌ dUMP + ATP  (intracellular)
   Genes: CtCNB1_1610

16. 5,10-Methylenetetrahydrofolate:dUMP C-methyltransferase, EC 2.1.1.45
   (6R)-5,10-methylenetetrahydrofolate + dUMP ⇌ dTMP + dihydrofolate(2-)  (intracellular)
   Genes: CtCNB1_3258

17. ATP:dTMP phosphotransferase, EC 2.7.4.12, 2.7.4.9
   dTDP + ADP ⇌ dTMP + ATP  (intracellular)
   Genes: CtCNB1_1610

18. Thymidylate 5'-phosphohydrolase, EC 3.1.3.35, 3.1.3.5
   H2O + dTMP ⇌ thymidine + phosphate  (intracellular)
   Genes: CtCNB1_0615 or CtCNB1_3242 or CtCNB1_3298

19. deoxythymidine triphosphate:DNA deoxynucleotidyltransferase (DNA-directed), EC 2.7.7.7
   diphosphate(3-) + DNA ⇌ dTTP(3-) + DNA  (intracellular)
   Genes: CtCNB1_0002 or CtCNB1_0079 or CtCNB1_0921 or CtCNB1_1611 or CtCNB1_1630 or CtCNB1_2140 or CtCNB1_2727 or CtCNB1_2859 or CtCNB1_4564

20. ATP:dTDP phosphotransferase, EC 2.7.4.6
   H(+) + dTDP + ATP ⇌ dTTP(3-) + ADP  (intracellular)
   Genes: CtCNB1_3292

21. ATP:dUDP phosphotransferase, EC 2.7.4.6
   H(+) + ATP + dUDP ⇌ dUTP(3-) + ADP  (intracellular)
   Genes: CtCNB1_3292

22. CTP aminohydrolase, EC 3.5.4.13
   H(+) + H2O + CTP(3-) ⇌ UTP (3-) + NH4(+)  (intracellular)
   Genes: CtCNB1_3671

23. UTP:ammonia ligase (ADP-forming), EC 6.3.4.2
   2 H(+) + CTP(3-) + ADP + phosphate ⇌ UTP (3-) + NH4(+) + ATP  (intracellular)
   Genes: CtCNB1_1130

24. ATP:UDP phosphotransferase, EC 2.7.4.6
   H(+) + UDP + ATP ⇌ UTP (3-) + ADP  (intracellular)
   Genes: CtCNB1_3292

25. UTP:L-glutamine amido-ligase (ADP-forming), EC 6.3.4.2
   2 H(+) + CTP(3-) + ADP + L-glutamate + phosphate ⇌ UTP (3-) + H2O + ATP + L-glutamine zwitterion  (intracellular)
   Genes: CtCNB1_1130

26. hydrogen-carbonate:L-glutamine amido-ligase (ADP-forming, carbamate-phosphorylating), EC 6.3.5.5
   H2O + 2 ATP + L-glutamine zwitterion + bicarbonate ⇌ 2 H(+) + carbamoyl phosphate(2-) + 2 ADP + L-glutamate + phosphate  (intracellular)
   Genes: CtCNB1_3215 or CtCNB1_3216

27. carbamoyl-phosphate:L-aspartate carbamoyltransferase, EC 2.1.3.2
   H(+) + N-carbamoyl-L-aspartate(2-) + phosphate ⇌ carbamoyl phosphate(2-) + L-aspartate(1-)  (intracellular)
   Genes: CtCNB1_3980

28. (S)-dihydroorotate:fumarate oxidoreductase, EC 1.3.98.1
   orotate + succinate(2-) ⇌ (S)-dihydroorotate + fumarate(2-)  (intracellular)
   Genes: CtCNB1_2241

29. (S)-dihydroorotate amidohydrolase, EC 3.5.2.3
   H2O + (S)-dihydroorotate ⇌ H(+) + N-carbamoyl-L-aspartate(2-)  (intracellular)
   Genes: CtCNB1_3979 or CtCNB1_4176

30. (S)-dihydroorotate:quinone oxidoreductase, EC 1.3.5.2
   orotate + a quinol ⇌ a quinone + (S)-dihydroorotate  (intracellular)
   Genes: CtCNB1_2241

31. (S)-dihydroorotate:NAD+ oxidoreductase, EC 1.3.1.14, 1.3.3.2, 1.3.99.11
   H(+) + NADH(2-) + orotate ⇌ (S)-dihydroorotate + NAD(+)  (intracellular)
   Genes: CtCNB1_2241

32. 5,6-Dihydrouracil amidohydrolase, EC 3.5.2.2
   H2O + 5,6-dihydrouracil ⇌ H(+) + N-carbamoyl-beta-alaninate  (intracellular)
   Genes: CtCNB1_2936

33. ATP:CDP phosphotransferase, EC 2.7.4.3, 2.7.4.6
   H(+) + CDP + ATP ⇌ CTP(3-) + ADP  (intracellular)
   Genes: CtCNB1_3292

34. Cytidine-5'-monophosphate phosphohydrolase, EC 3.1.3.1, 3.1.3.2, 3.1.3.5
   H2O + CMP ⇌ cytidine + phosphate  (intracellular)
   Genes: CtCNB1_0615 or CtCNB1_3242 or CtCNB1_3298

35. 2'-Deoxycytidine 5'-monophosphate phosphohydrolase, EC 3.1.3.-, 3.1.3.5
   H2O + dCMP(2-) ⇌ 2'-deoxycytidine + phosphate  (intracellular)
   Genes: CtCNB1_0615 or CtCNB1_3242 or CtCNB1_3298

36. 5,6-Dihydrothymine amidohydrolase, EC 3.5.2.2
   H2O + 5,6-dihydrothymine ⇌ H(+) + 3-ureido-isobutyrate  (intracellular)
   Genes: CtCNB1_2936

37. 2',3'-Cyclic UMP 3'-nucleotidohydrolase, EC 3.1.4.16
   H2O + 2',3'-cyclic UMP ⇌ H(+) + 3'-UMP  (intracellular)
   Genes: CtCNB1_3825

38. 2',3'-Cyclic CMP 3'-nucleotidohydrolase, EC 3.1.4.16
   H2O + 2',3'-cyclic CMP ⇌ H(+) + 3'-CMP  (intracellular)
   Genes: CtCNB1_3825

39. 2'-Deoxyuridine 5'-diphosphate:oxidized-thioredoxin 2'-oxidoreductase, EC 1.17.4.1
   thioredoxin + UDP ⇌ thioredoxin disulfide + H2O + dUDP  (intracellular)
   Genes: CtCNB1_2089 or CtCNB1_4082 or CtCNB1_4083

40. NADPH:oxidized-thioredoxin oxidoreductase, EC 1.6.4.5, 1.8.1.9
   H(+) + thioredoxin disulfide + NADPH ⇌ thioredoxin + NADP(+)  (intracellular)
   Genes: CtCNB1_0884 or CtCNB1_3176

41. 2'-Deoxycytidine diphosphate:oxidized-thioredoxin 2'-oxidoreductase, EC 1.17.4.1
   thioredoxin + CDP ⇌ thioredoxin disulfide + H2O + dCDP  (intracellular)
   Genes: CtCNB1_2089 or CtCNB1_4082 or CtCNB1_4083